One subsystem of AGORA2 Escherichia coli P0304777 8, a genome-scale metabolic model of Escherichia coli P0304777 8, version 2.01: 7 reactions and 11 genes.

- Acetyl-CoA + L-glutamate → N-acetyl-L-glutamate(2-) + CoA + H+ in the cytosol. N-acetylglutamate synthase (EC 2.3.1.1), encoded by 1116169.3.2848_1.peg.
- N(2)-acetyl-L-ornithine + H2O ⇌ Acetate + Ornithine in the cytosol. Acetylornithine deacetylase, reversible (EC 3.5.1.14, 3.5.1.16), encoded by 1116169.3.1353_14.peg or 1116169.3.1764_10.peg or 1116169.3.2672_14.peg or 1116169.3.2673_14.peg or 1116169.3.3380.peg.
- Carbamoyl phosphate + Ornithine ⇌ L-citrulline + H+ + phosphate in the cytosol. ornithine carbamoyltransferase (EC 2.1.3.3), encoded by 1116169.3.4361_21.peg.
- H+ + Ornithine → CO2 + Putrescine in the cytosol. Ornithine Decarboxylase (EC 4.1.1.17), encoded by ECP03047778_RS15520 or ECP03047778_RS03185.
- S-Adenosylmethioninamine + Putrescine → 5-Methylthioadenosine + H+ + Spermidine in the cytosol. Spermidine Synthase (EC 2.5.1.16), encoded by ECP03047778_RS00600.
- 2-acetamido-5-oxopentanoate + NADP+ + phosphate ⇌ N-acetyl-L-gamma-glutamyl phosphate(3-) + H+ + NADPH in the cytosol. N-acetyl-g-glutamyl-phosphate reductase (EC 1.2.1.38), encoded by 1116169.3.4053.peg.
- L-Glutamate 5-semialdehyde → 1-Pyrroline-5-carboxylate + H2O + H+ in the cytosol. L-Glutamate 5-Semialdehyde Dehydratase (Spontaneous), no gene assigned.

Subsystem: Urea cycle